resolvin D biosynthesis in an organism or community that the file does not name
Subsystem of 382_genome (pavan-kumar-s/community_modelling), a genome-scale metabolic model of an organism or community that the file does not name. It holds 25 reactions and 1 gene.

1. Phosphatidylcholine 2-acylhydrolase, EC 3.1.1.4
   H2O + Lecithin <=> H+ + Carboxylic acid + 2-Lysolecithin  (cytosol)
   Genes: NODE_1_2565139_2565963

2. Plasmenylethanolamine 2-acylhydrolase, EC 3.1.1.4
   H2O + Plasmenylethanolamine <=> H+ + Carboxylic acid + 1-Alkenylglycerophosphoethanolamine  (cytosol)
   Genes: NODE_1_2565139_2565963

3. Plasmanylcholine 2-acylhydrolase, EC 3.1.1.4
   H2O + 1-Radyl-2-acyl-sn-glycero-3-phosphocholine <=> H+ + Carboxylic acid + 1-Alkyl-sn-glycero-3-phosphocholine  (cytosol)
   Genes: NODE_1_2565139_2565963

4. Plasmenylcholine 2-acylhydrolase, EC 3.1.1.4
   H2O + Plasmenylcholine <=> H+ + Carboxylic acid + 1-Alkenylglycerophosphocholine  (cytosol)
   Genes: NODE_1_2565139_2565963

5. Plasmenylcholine 2-acylhydrolase, EC 3.1.1.4
   H2O + Plasmenylcholine <=> H+ + 1-Alkenylglycerophosphocholine + Alkanate  (cytosol)
   Genes: NODE_1_2565139_2565963

6. Phospholipase A2 (phosphatidate, n-C12:0) (periplasm), EC 3.1.1.4
   H2O + 1,2-didodecanoyl-sn-glycerol 3-phosphate => 2 H+ + ddca + 1-dodecanoyl-sn-glycerol 3-phosphate  (cytosol)
   Genes: NODE_1_2565139_2565963

7. Phospholipase A2 (phosphatidate, n-C14:0) (periplasm), EC 3.1.1.4
   H2O + 1,2-ditetradecanoyl-sn-glycerol 3-phosphate => 2 H+ + Myristic acid + 1-tetradecanoyl-sn-glycerol 3-phosphate  (cytosol)
   Genes: NODE_1_2565139_2565963

8. Phospholipase A2 (phosphatidate, n-C14:1) (periplasm), EC 3.1.1.4
   H2O + 1,2-ditetradec-7-enoyl-sn-glycerol 3-phosphate => H+ + 1-tetradec-7-enoyl-sn-glycerol 3-phosphate + tetradecenoate  (cytosol)
   Genes: NODE_1_2565139_2565963

9. Phospholipase A2 (phosphatidate, n-C16:0) (periplasm), EC 3.1.1.4
   H2O + 1,2-dihexadecanoyl-sn-glycerol 3-phosphate => H+ + Palmitate + 1-hexadecanoyl-sn-glycerol 3-phosphate  (cytosol)
   Genes: NODE_1_2565139_2565963

10. Phospholipase A2 (phosphatidate, n-C16:1) (periplasm), EC 3.1.1.4
   H2O + 1,2-dihexadec-9-enoyl-sn-glycerol 3-phosphate => H+ + 1-hexadec-9-enoyl-sn-glycerol 3-phosphate + hexadecenoate  (cytosol)
   Genes: NODE_1_2565139_2565963

11. Phospholipase A2 (phosphatidate, n-C18:0) (periplasm), EC 3.1.1.4
   H2O + 1,2-dioctadecanoyl-sn-glycerol 3-phosphate => 2 H+ + 1-octadecanoyl-sn-glycerol 3-phosphate + ocdca  (cytosol)
   Genes: NODE_1_2565139_2565963

12. Phospholipase A2 (phosphatidate, n-C18:1) (periplasm), EC 3.1.1.4
   H2O + 1,2-dioctadec-11-enoyl-sn-glycerol 3-phosphate => H+ + 1-octadec-11-enoyl-sn-glycerol 3-phosphate + octadecenoate  (cytosol)
   Genes: NODE_1_2565139_2565963

13. Phospholipase A2 (phosphatidylethanolamine, n-C12:0) (periplasm), EC 3.1.1.4
   H2O + phosphatidylethanolamine didodecanoyl => H+ + ddca + 1-Acyl-sn-glycero-3-phosphoethanolamine dodecanoyl  (cytosol)
   Genes: NODE_1_2565139_2565963

14. Phospholipase A2 (phosphatidylethanolamine, n-C14:0) (periplasm), EC 3.1.1.4
   H2O + phosphatidylethanolamine ditetradecanoyl => H+ + Myristic acid + 1-Acyl-sn-glycero-3-phosphoethanolamine tetradecanoyl  (cytosol)
   Genes: NODE_1_2565139_2565963

15. Phospholipase A2 (phosphatidylethanolamine, n-C14:1) (periplasm), EC 3.1.1.4
   H2O + phosphatidylethanolamine ditetradec-7-enoyl => H+ + tetradecenoate + 1-Acyl-sn-glycero-3-phosphoethanolamine tetradec-7-enoyl  (cytosol)
   Genes: NODE_1_2565139_2565963

16. Phospholipase A2 (phosphatidylethanolamine, n-C16:0) (periplasm), EC 3.1.1.4
   H2O + phosphatidylethanolamine dihexadecanoyl => H+ + Palmitate + 1-Acyl-sn-glycero-3-phosphoethanolamine hexadecanoyl  (cytosol)
   Genes: NODE_1_2565139_2565963

17. Phospholipase A2 (phosphatidylethanolamine, n-C16:1) (periplasm), EC 3.1.1.4
   H2O + phosphatidylethanolamine dihexadec-9enoyl => H+ + hexadecenoate + 1-Acyl-sn-glycero-3-phosphoethanolamine hexadec-9-enoyl  (cytosol)
   Genes: NODE_1_2565139_2565963

18. Phospholipase A2 (phosphatidylethanolamine, n-C18:1) (periplasm), EC 3.1.1.4
   H2O + phosphatidylethanolamine dioctadec-11-enoyl => H+ + octadecenoate + L-2-Lysophosphatidylethanolamine  (cytosol)
   Genes: NODE_1_2565139_2565963

19. Phospholipase A2 (phosphatidylglycerol, n-C12:0) (periplasm), EC 3.1.1.4
   H2O + Phosphatidylglycerol didodecanoyl => H+ + ddca + 1-Acyl-sn-glycero-3-phosphoglycerol dodecanoyl  (cytosol)
   Genes: NODE_1_2565139_2565963

20. Phospholipase A2 (phosphatidylglycerol, n-C14:0) (periplasm), EC 3.1.1.4
   H2O + Phosphatidylglycerol ditetradecanoyl => H+ + Myristic acid + 1-Acyl-sn-glycero-3-phosphoglycerol tetradecanoyl  (cytosol)
   Genes: NODE_1_2565139_2565963

21. Phospholipase A2 (phosphatidylglycerol, n-C14:1) (periplasm), EC 3.1.1.4
   H2O + Phosphatidylglycerol ditetradec-7-enoyl => H+ + tetradecenoate + 1-Acyl-sn-glycero-3-phosphoglycerol tetradec-7-enoyl  (cytosol)
   Genes: NODE_1_2565139_2565963

22. Phospholipase A2 (phosphatidylglycerol, n-C16:0) (periplasm), EC 3.1.1.4
   H2O + Phosphatidylglycerol dihexadecanoyl => H+ + Palmitate + 1-Acyl-sn-glycero-3-phosphoglycerol hexadecanoyl  (cytosol)
   Genes: NODE_1_2565139_2565963

23. Phospholipase A2 (phosphatidylglycerol, n-C16:1) (periplasm), EC 3.1.1.4
   H2O + Phosphatidylglycerol dihexadec-9-enoyl => H+ + hexadecenoate + 1-Acyl-sn-glycero-3-phosphoglycerol hexadec-9-enoyl  (cytosol)
   Genes: NODE_1_2565139_2565963

24. Phospholipase A2 (phosphatidylglycerol, n-C18:0) (periplasm), EC 3.1.1.4
   H2O + Phosphatidylglycerol dioctadecanoyl => H+ + ocdca + 1-Acyl-sn-glycero-3-phosphoglycerol octadecanoyl  (cytosol)
   Genes: NODE_1_2565139_2565963

25. Phospholipase A2 (phosphatidylglycerol, n-C18:1) (periplasm), EC 3.1.1.4
   H2O + Phosphatidylglycerol dioctadec-11-enoyl => H+ + octadecenoate + 1-Acyl-sn-glycero-3-phosphoglycerol octadec-11-enoyl  (cytosol)
   Genes: NODE_1_2565139_2565963